Cardiolipin Biosynthesis CL(a-13:0/i-12:0/i-19:0/i-13:0)[rac] (SMP0375722)

Organism: Homo sapiens
Category: Metabolite Pathway / Metabolic

Summary
Cardiolipin (CL) is an important component of the inner mitochondrial membrane where it constitutes about 20% of the total lipid composition. It is essential for the optimal function of numerous enzymes that are involved in mitochondrial energy metabolism (Wikipedia). Cardiolipin biosynthesis occurs mainly in the mitochondria, but there also exists an alternative synthesis route for CDP-diacylglycerol that takes place in the endoplasmic reticulum. This second route may supplement this pathway. All membrane-localized enzymes are coloured dark green in the image. First, dihydroxyacetone phosphate (or glycerone phosphate) from glycolysis is used by the cytosolic enzyme glycerol-3-phosphate dehydrogenase [NAD(+)] to synthesize sn-glycerol 3-phosphate. Second, the mitochondrial outer membrane enzyme glycerol-3-phosphate acyltransferase esterifies an acyl-group to the sn-1 position of sn-glycerol 3-phosphate to form 1-acyl-sn-glycerol 3-phosphate (lysophosphatidic acid or LPA). Third, the enzyme 1-acyl-sn-glycerol-3-phosphate acyltransferase converts LPA into phosphatidic acid (PA or 1,2-diacyl-sn-glycerol 3-phosphate) by esterifying an acyl-group to the sn-2 position of the glycerol backbone. PA is then transferred to the inner mitochondrial membrane to continue cardiolipin synthesis. Fourth, magnesium-dependent phosphatidate cytidylyltransferase catalyzes the conversion of PA into CDP-diacylglycerol. Fifth, CDP-diacylglycerol--glycerol-3-phosphate 3-phosphatidyltransferase synthesizes phosphatidylglycerophosphate (PGP). Sixth, phosphatidylglycerophosphatase and protein-tyrosine phosphatase dephosphorylates PGP to form phosphatidylglycerol (PG). Last, cardiolipin synthase catalyzes the synthesis of cardiolipin by transferring a phosphatidyl group from a second CDP-diacylglycerol to PG. It requires a divalent metal cation cofactor.

Reactions among these elements
1. Dihydroxyacetone phosphate + NADH => Glycerol 3-phosphate + NAD; catalyst: Glycerol-3-phosphate dehydrogenase [NAD(+)], cytoplasmic (GPD1)
2. Anteisotridecanoyl-CoA + Glycerol 3-phosphate => Coenzyme A + LysoPA(a-13:0/0:0); catalyst: Glycerol-3-phosphate acyltransferase (GPAM)
3. LysoPA(a-13:0/0:0) + Isododecanoyl-CoA => PA(a-13:0/i-12:0) + Coenzyme A; catalyst: 1-Acyl-sn-glycerol-3-phosphate acyltransferase epsilon (AGPAT5)
4. Cytidine triphosphate + PA(a-13:0/i-12:0) => Pyrophosphate + CDP-DG(a-13:0/i-12:0); catalyst: Phosphatidate cytidylyltransferase 2 (CDS2)
5. CDP-DG(a-13:0/i-12:0) + Glycerol 3-phosphate => PGP(a-13:0/i-12:0) + Cytidine monophosphate; catalyst: CDP-diacylglycerol--glycerol-3-phosphate 3-phosphatidyltransferase, mitochondrial (PGS1)

Proteins
Glycerol-3-phosphate dehydrogenase [NAD(+)], cytoplasmic (GPD1, P21695); 1-Acyl-sn-glycerol-3-phosphate acyltransferase epsilon (AGPAT5, Q9NUQ2); Phosphatidate cytidylyltransferase 2 (CDS2, O95674); CDP-diacylglycerol--glycerol-3-phosphate 3-phosphatidyltransferase, mitochondrial (PGS1, Q32NB8); Phosphatidylglycerophosphatase and protein-tyrosine phosphatase 1 (PTPMT1, Q8WUK0); Cardiolipin synthase (CRLS1, Q9UJA2); Glycerol-3-phosphate acyltransferase

Genes in the diagram
GPAM

Metabolites
Anteisotridecanoyl-CoA; CDP-DG(a-13:0/i-12:0); CDP-DG(i-19:0/i-13:0); Coenzyme A; Cytidine monophosphate; Cytidine triphosphate; Dihydroxyacetone phosphate; Glycerol 3-phosphate; Hydrogen Ion; Isododecanoyl-CoA; LysoPA(a-13:0/0:0); NAD; NADH; PA(a-13:0/i-12:0); PG(16:0/16:0); PGP(a-13:0/i-12:0); Phosphate; Pyrophosphate; Water

References
PMID 16678169, PMID 21173190, PMID 22409430, PMID 18238778, PMID 24549054, PMID 7772607, PMID 14702039, PMID 17974005